ecoli_k12-draft (kshitijtandon/fisabio-gapseq-workshop): dTDP-sibirosamine biosynthesis
Organism: an organism or community that the file does not name
3 reactions and 5 genes.

- Glucose-1-phosphate + TTP <=> PPi + dTDPglucose in the cytosol. dTTP:alpha-D-glucose-1-phosphate thymidylyltransferase (EC 2.7.7.24), encoded by NP_416543.1 or NP_418236.1.
- dTDPglucose => H2O + dTDP-4-oxo-6-deoxy-D-glucose in the cytosol. dTDPglucose 4,6-hydro-lyase (EC 4.2.1.46), encoded by NP_416545.1 or YP_026255.1.
- dTDP-4-oxo-6-deoxy-D-glucose <=> dTDP-4-oxo-L-rhamnose in the cytosol. dTDP-4-dehydro-6-deoxy-D-glucose 3,5-epimerase (EC 5.1.3.13), encoded by NP_416542.1.